Vitamin E metabolism in Homo sapiens
Subsystem of batch_ecHMR2 (SysBioChalmers/EnzymeConstrained_humanModels), a genome-scale metabolic model of Homo sapiens. It holds 58 reactions and 56 genes.

1. HMR_6427
   alpha-tocotrienol + H+ + NADPH + O2 -> 13-hydroxy-alpha-tocotrienol + H2O + NADP+  (endoplasmic reticulum)
   Genes: CYP4F11 or CYP4F22 or CYP4F2 or CYP4F8 or CYP4F3

2. HMR_6429
   13-hydroxy-alpha-tocotrienol + NADPH + O2 -> 13-carboxy-alpha-tocotrienol + H+ + H2O + NADP+  (endoplasmic reticulum)
   Genes: CYP4F11 or CYP4F22 or CYP4F2 or CYP4F8 or CYP4F3

3. HMR_6432
   13-carboxy-alpha-tocotrienol + ATP + CoA + 3 H+ + H2O + NAD+ + O2 -> 11-carboxy-alpha-tocotrienol + AMP + H2O2 + NADH + PPi + propanoyl-CoA  (mitochondria)
   Genes: ACAA1 or HSD17B10 or HADHA or ACOX3 or ACOT7 or ACOT8 or ACOT2 or ECHS1 or SLC27A1 or HSD17B4 or BAAT or HADHB or HADH or SLC27A2 or SLC27A3 or AASDH or ACOX1 or ACSF2 or SLC27A4 or ACAA2 or ACSF3 or ACOT4 or ACOT1 or AMACR or AC098591.1

4. HMR_6433
   11-carboxy-alpha-tocotrienol + ATP + CoA + H+ + H2O + NAD+ + O2 -> 9-carboxy-alpha-tocotrienol + acetyl-CoA + AMP + H2O2 + NADH + PPi  (mitochondria)
   Genes: ACAA1 or HSD17B10 or HADHA or ACOX3 or ACOT7 or ACOT8 or DECR1 or ACOT2 or ECHS1 or SLC27A1 or HSD17B4 or BAAT or HADHB or HADH or SLC27A2 or SLC27A3 or AASDH or ACOX1 or ACSF2 or SLC27A4 or ACAA2 or ECI1 or ACSF3 or ACOT4 or ACOT1 or ECI2 or AMACR or DECR2 or AC098591.1

5. HMR_6434
   9-carboxy-alpha-tocotrienol + ATP + CoA + 3 H+ + H2O + NAD+ + O2 -> 7-carboxy-alpha-tocotrienol + AMP + H2O2 + NADH + PPi + propanoyl-CoA  (mitochondria)

6. HMR_6435
   7-carboxy-alpha-tocotrienol + ATP + CoA + 3 H+ + H2O + NAD+ + O2 -> 5-carboxy-alpha-chromanol + acetyl-CoA + AMP + H2O2 + NADH + PPi  (mitochondria)
   Genes: ACAA1 or HSD17B10 or HADHA or ACOX3 or ACOT7 or ACOT8 or DECR1 or ACOT2 or ECHS1 or SLC27A1 or HSD17B4 or BAAT or HADHB or HADH or SLC27A2 or SLC27A3 or AASDH or ACOX1 or ACSF2 or SLC27A4 or ACAA2 or ECI1 or ACSF3 or ACOT4 or ACOT1 or ECI2 or AMACR or DECR2 or AC098591.1

7. HMR_6436
   5-carboxy-alpha-chromanol + ATP + CoA + H+ + H2O + NAD+ + O2 -> 3-carboxy-alpha-chromanol + AMP + H2O2 + NADH + PPi + propanoyl-CoA  (mitochondria)
   Genes: ACAA1 or HSD17B10 or HADHA or ACOX3 or ACOT7 or ACOT8 or ACOT2 or ECHS1 or SLC27A1 or HSD17B4 or BAAT or HADHB or HADH or SLC27A2 or SLC27A3 or AASDH or ACOX1 or ACSF2 or SLC27A4 or ACAA2 or ACSF3 or ACOT4 or ACOT1 or AMACR or AC098591.1

8. HMR_6441
   gamma-tocotrienol + H+ + NADPH + O2 -> 13-hydroxy-gamma-tocotrienol + H2O + NADP+  (cytosol)
   Genes: CYP4F11 or CYP4F22 or CYP4F2 or CYP4F8 or CYP4F3

9. HMR_6443
   13-hydroxy-gamma-tocotrienol + NADPH + O2 -> 13-carboxy-gamma-tocotrienol + H+ + H2O + NADP+  (cytosol)
   Genes: CYP4F11 or CYP4F22 or CYP4F2 or CYP4F8 or CYP4F3

10. HMR_6442
   gamma-tocotrienol + H+ + NADPH + O2 -> 13-hydroxy-gamma-tocotrienol + H2O + NADP+  (endoplasmic reticulum)
   Genes: CYP4F11 or CYP4F22 or CYP4F2 or CYP4F8 or CYP4F3

11. HMR_6444
   13-hydroxy-gamma-tocotrienol + NADPH + O2 -> 13-carboxy-gamma-tocotrienol + H+ + H2O + NADP+  (endoplasmic reticulum)
   Genes: CYP4F11 or CYP4F22 or CYP4F2 or CYP4F8 or CYP4F3

12. HMR_6447
   13-carboxy-gamma-tocotrienol + ATP + CoA + 3 H+ + H2O + NAD+ + O2 -> 11-carboxy-gamma-tocotrienol + AMP + H2O2 + NADH + PPi + propanoyl-CoA  (mitochondria)

13. HMR_6448
   11-carboxy-gamma-tocotrienol + ATP + CoA + H+ + H2O + NAD+ + O2 -> 9-carboxy-gamma-tocotrienol + acetyl-CoA + AMP + H2O2 + NADH + PPi  (mitochondria)
   Genes: ACAA1 or HSD17B10 or HADHA or ACOX3 or ACOT7 or ACOT8 or DECR1 or ACOT2 or ECHS1 or SLC27A1 or HSD17B4 or BAAT or HADHB or HADH or SLC27A2 or SLC27A3 or AASDH or ACOX1 or ACSF2 or SLC27A4 or ACAA2 or ECI1 or ACSF3 or ACOT4 or ACOT1 or ECI2 or AMACR or DECR2 or AC098591.1

14. HMR_6450
   9-carboxy-gamma-tocotrienol + ATP + CoA + 3 H+ + H2O + NAD+ + O2 -> 7-carboxy-gamma-tocotrienol + AMP + H2O2 + NADH + PPi + propanoyl-CoA  (mitochondria)
   Genes: ACAA1 or HSD17B10 or HADHA or ACOX3 or ACOT7 or ACOT8 or ACOT2 or ECHS1 or SLC27A1 or HSD17B4 or BAAT or HADHB or HADH or SLC27A2 or SLC27A3 or AASDH or ACOX1 or ACSF2 or SLC27A4 or ACAA2 or ACSF3 or ACOT4 or ACOT1 or AMACR or AC098591.1

15. HMR_6451
   7-carboxy-gamma-tocotrienol + ATP + CoA + 3 H+ + H2O + NAD+ + O2 -> 5-carboxy-gamma-chromanol + acetyl-CoA + AMP + H2O2 + NADH + PPi  (mitochondria)
   Genes: ACAA1 or HSD17B10 or HADHA or ACOX3 or ACOT7 or ACOT8 or DECR1 or ACOT2 or ECHS1 or SLC27A1 or HSD17B4 or BAAT or HADHB or HADH or SLC27A2 or SLC27A3 or AASDH or ACOX1 or ACSF2 or SLC27A4 or ACAA2 or ECI1 or ACSF3 or ACOT4 or ACOT1 or ECI2 or AMACR or DECR2 or AC098591.1

16. HMR_6453
   5-carboxy-gamma-chromanol + ATP + CoA + H+ + H2O + NAD+ + O2 -> AMP + gamma-carboxyethyl-hydroxychroman + H2O2 + NADH + PPi + propanoyl-CoA  (mitochondria)
   Genes: ACAA1 or HSD17B10 or HADHA or ACOX3 or ACOT7 or ACOT8 or ACOT2 or ECHS1 or SLC27A1 or HSD17B4 or BAAT or HADHB or HADH or SLC27A2 or SLC27A3 or AASDH or ACOX1 or ACSF2 or SLC27A4 or ACAA2 or ACSF3 or ACOT4 or ACOT1 or AMACR or AC098591.1

17. HMR_6461
   nitrosoperoxycarbonate -> CO2 + H+ + peroxynitrite  (cytosol)

18. (reversible) (HMR_6460_REV)
   gamma-tocopherol + H+ + peroxynitrite -> 5-nitro-gamma-tocopherol + H2O  (cytosol)

19. HMR_6459
   5-nitro-gamma-tocopherol + H+ -> gamma-tocopheroxyl-radical + nitrite  (cytosol)

20. HMR 6456 (HMR_6456)
   gamma-tocopheroxyl-radical + H+ -> gamma-tocopherol  (cytosol)

21. HMR_6464
   gamma-tocopherol + H+ + NADPH + O2 -> 13-hydroxy-gamma-tocopherol + H2O + NADP+  (cytosol)
   Genes: CYP4F11 or CYP4F22 or CYP4F2 or CYP4F8 or CYP4F3

22. HMR_6466
   13-hydroxy-gamma-tocopherol + NADPH + O2 -> 13-carboxy-gamma-tocopherol + H+ + H2O + NADP+  (cytosol)
   Genes: CYP4F11 or CYP4F22 or CYP4F2 or CYP4F8 or CYP4F3

23. (reversible) (HMR_6456_REV)
   gamma-tocopherol -> gamma-tocopheroxyl-radical + H+  (cytosol)

24. (reversible) (HMR_6457_REV)
   gamma-tocopheroxyl-radical + hydroxide -> 8alpha-hydroxy-gamma-tocopherone  (cytosol)

25. HMR_6457
   8alpha-hydroxy-gamma-tocopherone -> gamma-tocopheroxyl-radical + hydroxide  (cytosol)

26. (reversible) (HMR_6459_REV)
   gamma-tocopheroxyl-radical + nitrite -> 5-nitro-gamma-tocopherol + H+  (cytosol)

27. HMR_6460
   5-nitro-gamma-tocopherol + H2O -> gamma-tocopherol + H+ + peroxynitrite  (cytosol)

28. HMR_6458
   8alpha-hydroxy-gamma-tocopherone -> gamma-tocopheryl-quinone  (cytosol)

29. (reversible) (HMR_6458_REV)
   gamma-tocopheryl-quinone -> 8alpha-hydroxy-gamma-tocopherone  (cytosol)

30. HMR_6465
   gamma-tocopherol + H+ + NADPH + O2 -> 13-hydroxy-gamma-tocopherol + H2O + NADP+  (endoplasmic reticulum)
   Genes: CYP4F11 or CYP4F22 or CYP4F2 or CYP4F8 or CYP4F3

31. HMR_6467
   13-hydroxy-gamma-tocopherol + NADPH + O2 -> 13-carboxy-gamma-tocopherol + H+ + H2O + NADP+  (endoplasmic reticulum)
   Genes: CYP4F11 or CYP4F22 or CYP4F2 or CYP4F8 or CYP4F3

32. HMR_6470
   13-carboxy-gamma-tocopherol + ATP + CoA + H+ + H2O + NAD+ + O2 -> 11-carboxy-gamma-chromanol + AMP + H2O2 + NADH + PPi + propanoyl-CoA  (mitochondria)

33. HMR_6471
   11-carboxy-gamma-chromanol + ATP + CoA + H+ + H2O + NAD+ + O2 -> 9-carboxy-gamma-chromanol + acetyl-CoA + AMP + H2O2 + NADH + PPi  (mitochondria)
   Genes: ACAA1 or HSD17B10 or HADHA or ACOX3 or ACOT7 or ACOT8 or ACOT2 or ECHS1 or SLC27A1 or HSD17B4 or BAAT or HADHB or HADH or SLC27A2 or SLC27A3 or AASDH or ACOX1 or ACSF2 or SLC27A4 or ACAA2 or ACSF3 or ACOT4 or ACOT1 or AMACR or AC098591.1

34. HMR_6472
   9-carboxy-gamma-chromanol + ATP + CoA + H+ + H2O + NAD+ + O2 -> 7-carboxy-gamma-chromanol + AMP + H2O2 + NADH + PPi + propanoyl-CoA  (mitochondria)
   Genes: ACAA1 or HSD17B10 or HADHA or ACOX3 or ACOT7 or ACOT8 or ACOT2 or ECHS1 or SLC27A1 or HSD17B4 or BAAT or HADHB or HADH or SLC27A2 or SLC27A3 or AASDH or ACOX1 or ACSF2 or SLC27A4 or ACAA2 or ACSF3 or ACOT4 or ACOT1 or AMACR or AC098591.1

35. HMR_6473
   7-carboxy-gamma-chromanol + ATP + CoA + H+ + H2O + NAD+ + O2 -> 5-carboxy-gamma-chromanol + acetyl-CoA + AMP + H2O2 + NADH + PPi  (mitochondria)
   Genes: ACAA1 or HSD17B10 or HADHA or ACOX3 or ACOT7 or ACOT8 or ACOT2 or ECHS1 or SLC27A1 or HSD17B4 or BAAT or HADHB or HADH or SLC27A2 or SLC27A3 or AASDH or ACOX1 or ACSF2 or SLC27A4 or ACAA2 or ACSF3 or ACOT4 or ACOT1 or AMACR or AC098591.1

36. HMR_6477
   alpha-tocopherol + H+ + NADPH + O2 -> 13-hydroxy-alpha-tocopherol + H2O + NADP+  (endoplasmic reticulum)
   Genes: CYP4F11 or CYP4F22 or CYP4F2 or CYP4F8 or CYP4F3

37. HMR_6479
   13-hydroxy-alpha-tocopherol + NADPH + O2 -> 13-carboxy-alpha-tocopherol + H+ + H2O + NADP+  (endoplasmic reticulum)
   Genes: CYP4F11 or CYP4F22 or CYP4F2 or CYP4F8 or CYP4F3

38. HMR_6482
   13-carboxy-alpha-tocopherol + ATP + CoA + H+ + H2O + NAD+ + O2 -> 11-carboxy-alpha-chromanol + AMP + H2O2 + NADH + PPi + propanoyl-CoA  (mitochondria)

39. HMR_6484
   11-carboxy-alpha-chromanol + ATP + CoA + H+ + H2O + NAD+ + O2 -> 9-carboxy-alpha-chromanol + acetyl-CoA + AMP + H2O2 + NADH + PPi  (mitochondria)
   Genes: ACAA1 or HSD17B10 or HADHA or ACOX3 or ACOT7 or ACOT8 or ACOT2 or ECHS1 or SLC27A1 or HSD17B4 or BAAT or HADHB or HADH or SLC27A2 or SLC27A3 or AASDH or ACOX1 or ACSF2 or SLC27A4 or ACAA2 or ACSF3 or ACOT4 or ACOT1 or AMACR or AC098591.1

40. HMR_6486
   9-carboxy-alpha-chromanol + ATP + CoA + H+ + H2O + NAD+ + O2 -> 7-carboxy-alpha-chromanol + AMP + H2O2 + NADH + PPi + propanoyl-CoA  (mitochondria)
   Genes: ACAA1 or HSD17B10 or HADHA or ACOX3 or ACOT7 or ACOT8 or ACOT2 or ECHS1 or SLC27A1 or HSD17B4 or BAAT or HADHB or HADH or SLC27A2 or SLC27A3 or AASDH or ACOX1 or ACSF2 or SLC27A4 or ACAA2 or ACSF3 or ACOT4 or ACOT1 or AMACR or AC098591.1

41. HMR_6488
   7-carboxy-alpha-chromanol + ATP + CoA + H+ + H2O + NAD+ + O2 -> 5-carboxy-alpha-chromanol + acetyl-CoA + AMP + H2O2 + NADH + PPi  (mitochondria)

42. HMR_6423
   alpha-tocotrienol + monodehydroascorbate -> alpha-tocotrienoxyl radical + ascorbate  (cytosol)

43. (reversible) (HMR_6423_REV)
   alpha-tocotrienoxyl radical + ascorbate -> alpha-tocotrienol + monodehydroascorbate  (cytosol)

44. HMR_6426
   alpha-tocotrienol + H+ + NADPH + O2 -> 13-hydroxy-alpha-tocotrienol + H2O + NADP+  (cytosol)
   Genes: CYP4F11 or CYP4F22 or CYP4F2 or CYP4F8 or CYP4F3

45. HMR_6428
   13-hydroxy-alpha-tocotrienol + NADPH + O2 -> 13-carboxy-alpha-tocotrienol + H+ + H2O + NADP+  (cytosol)
   Genes: CYP4F11 or CYP4F22 or CYP4F2 or CYP4F8 or CYP4F3

46. HMR_6476
   alpha-tocopherol + H+ + NADPH + O2 -> 13-hydroxy-alpha-tocopherol + H2O + NADP+  (cytosol)
   Genes: CYP4F11 or CYP4F22 or CYP4F2 or CYP4F8 or CYP4F3

47. HMR_6478
   13-hydroxy-alpha-tocopherol + NADPH + O2 -> 13-carboxy-alpha-tocopherol + H+ + H2O + NADP+  (cytosol)
   Genes: CYP4F11 or CYP4F22 or CYP4F2 or CYP4F8 or CYP4F3

48. HMR_6499
   alpha-tocopherol [cytosol] + 2 H+ [cytosol] + ubiquinone [mitochondria] -> alpha-tocopheryl quinone [cytosol] + ubiquinol [mitochondria]

49. (reversible) (HMR_6499_REV)
   alpha-tocopheryl quinone [cytosol] + ubiquinol [mitochondria] -> alpha-tocopherol [cytosol] + 2 H+ [cytosol] + ubiquinone [mitochondria]

50. (reversible) (HMR_6500_REV)
   alpha-tocopheryl quinone [cytosol] + ubiquinol [mitochondria] -> alpha-tocopheryl hydroquinone [cytosol] + ubiquinone [mitochondria]

51. HMR 6500 (HMR_6500)
   alpha-tocopheryl hydroquinone [cytosol] + ubiquinone [mitochondria] -> alpha-tocopheryl quinone [cytosol] + ubiquinol [mitochondria]

52. (reversible) (HMR_6501_REV)
   alpha-tocopheryl quinone -> 8alpha-hydroxytocopherone  (cytosol)

53. HMR_6501
   8alpha-hydroxytocopherone -> alpha-tocopheryl quinone  (cytosol)

54. HMR_6490
   gamma-carboxyethyl-hydroxychroman + UDP-glucuronate -> gamma-CEHC-glucuronide + UDP  (cytosol)
   Genes: UGT2B10 or UGT2A3 or UGT2B28 or UGT3A1 or UGT2B4 or UGT1A6 or UGT3A2 or UGT2B7 or UGT2A1 or UGT2B15 or UGT2B17 or UGT2B11 or UGT1A5 or UGT1A9 or UGT1A1 or UGT1A8 or UGT1A10 or UGT1A3 or UGT1A7 or UGT1A4

55. HMR_6492
   gamma-CEHC-glucuronide + H2O -> gamma-carboxyethyl-hydroxychroman + glucuronate  (cytosol)
   Genes: KL or GUSB

56. (reversible) (HMR_6492_REV)
   gamma-carboxyethyl-hydroxychroman + glucuronate -> gamma-CEHC-glucuronide + H2O  (cytosol)
   Genes: KL or GUSB

57. HMR_6495
   3-carboxy-alpha-chromanol + UDP-glucuronate -> alpha-CEHC-glucuronide + UDP  (cytosol)
   Genes: UGT2B10 or UGT2A3 or UGT2B28 or UGT3A1 or UGT2B4 or UGT1A6 or UGT3A2 or UGT2B7 or UGT2A1 or UGT2B15 or UGT2B17 or UGT2B11 or UGT1A5 or UGT1A9 or UGT1A1 or UGT1A8 or UGT1A10 or UGT1A3 or UGT1A7 or UGT1A4

58. HMR_6496
   alpha-CEHC-glucuronide + H2O -> 3-carboxy-alpha-chromanol + glucuronate  (cytosol)
   Genes: KL or GUSB

Genes: CYP4F11, CYP4F22, CYP4F2, CYP4F8, CYP4F3, ACAA1, HSD17B10, HADHA, ACOX3, ACOT7, ACOT8, ACOT2, ECHS1, SLC27A1, HSD17B4, BAAT, HADHB, HADH, SLC27A2, SLC27A3, AASDH, ACOX1, ACSF2, SLC27A4, ACAA2, ACSF3, ACOT4, ACOT1, AMACR, AC098591.1, DECR1, ECI1, ECI2, DECR2, UGT2B10, UGT2A3, UGT2B28, UGT3A1, UGT2B4, UGT1A6, UGT3A2, UGT2B7, UGT2A1, UGT2B15, UGT2B17, UGT2B11, UGT1A5, UGT1A9, UGT1A1, UGT1A8, UGT1A10, UGT1A3, UGT1A7, UGT1A4, KL, GUSB